glycaerobicNH4 (SBRG/MetPath): Cell Envelope Biosynthesis
Organism: Escherichia coli str. K-12 substr. MG1655
134 reactions and 53 genes.

1. 3-oxoacyl-[acyl-carrier-protein] reductase (n-C4:0), EC 1.1.1.100
   Acetoacetyl-ACP + H+ + NADPH ⇌ (3R)-3-Hydroxyacyl-[acyl-carrier protein] + NADP+  (cytosol)
   Genes: fabG [b1093]

2. 3-hydroxyacyl-[acyl-carrier-protein] dehydratase (n-C4:0), EC 4.2.1.58
   (3R)-3-Hydroxyacyl-[acyl-carrier protein] → But-2-enoyl-[acyl-carrier protein] + H2O  (cytosol)
   Genes: fabA [b0954] or fabZ [b0180]

3. Enoyl-[acyl-carrier-protein] reductase (NADH) (n-C4:0), EC 2.3.1.-
   But-2-enoyl-[acyl-carrier protein] + H+ + NADH → Butyryl-ACP (n-C4:0ACP) + NAD+  (cytosol)
   Genes: fabI [b1288]

4. 3-oxoacyl-[acyl-carrier-protein] synthase (n-C6:0), EC 2.3.1.86
   Butyryl-ACP (n-C4:0ACP) + H+ + Malonyl-[acyl-carrier protein] → 3-Oxohexanoyl-[acyl-carrier protein] + Acyl carrier protein + CO2  (cytosol)
   Genes: fabF [b1095] or fabB [b2323]

5. 3-oxoacyl-[acyl-carrier-protein] reductase (n-C6:0), EC 1.1.1.100, 2.3.1.-, 2.3.1.85
   3-Oxohexanoyl-[acyl-carrier protein] + H+ + NADPH ⇌ (R)-3-Hydroxyhexanoyl-[acyl-carrier protein] + NADP+  (cytosol)
   Genes: fabG [b1093]

6. 3-hydroxyacyl-[acyl-carrier-protein] dehydratase (n-C6:0), EC 2.3.1.-, 2.3.1.85, 2.3.1.86
   (R)-3-Hydroxyhexanoyl-[acyl-carrier protein] → H2O + Trans-Hex-2-enoyl-[acyl-carrier protein]  (cytosol)
   Genes: fabA [b0954] or fabZ [b0180]

7. Enoyl-[acyl-carrier-protein] reductase (NADH) (n-C6:0), EC 2.3.1.-
   H+ + NADH + Trans-Hex-2-enoyl-[acyl-carrier protein] → Hexanoyl-ACP (n-C6:0ACP) + NAD+  (cytosol)
   Genes: fabI [b1288]

8. 3-oxoacyl-[acyl-carrier-protein] synthase (n-C8:0), EC 2.3.1.86
   H+ + Hexanoyl-ACP (n-C6:0ACP) + Malonyl-[acyl-carrier protein] → 3-Oxooctanoyl-[acyl-carrier protein] + Acyl carrier protein + CO2  (cytosol)
   Genes: fabB [b2323] or fabF [b1095]

9. 3-oxoacyl-[acyl-carrier-protein] reductase (n-C8:0), EC 1.1.1.100, 2.3.1.-, 2.3.1.85
   3-Oxooctanoyl-[acyl-carrier protein] + H+ + NADPH ⇌ (R)-3-Hydroxyoctanoyl-[acyl-carrier protein] + NADP+  (cytosol)
   Genes: fabG [b1093]

10. 3-hydroxyacyl-[acyl-carrier-protein] dehydratase (n-C8:0), EC 2.3.1.-, 2.3.1.85, 2.3.1.86
   (R)-3-Hydroxyoctanoyl-[acyl-carrier protein] → H2O + Trans-Oct-2-enoyl-[acyl-carrier protein]  (cytosol)
   Genes: fabA [b0954] or fabZ [b0180]

11. Enoyl-[acyl-carrier-protein] reductase (NADH) (n-C8:0), EC 2.3.1.-
   H+ + NADH + Trans-Oct-2-enoyl-[acyl-carrier protein] → NAD+ + Octanoyl-ACP (n-C8:0ACP)  (cytosol)
   Genes: fabI [b1288]

12. 3-oxoacyl-[acyl-carrier-protein] synthase (n-C10:0), EC 2.3.1.86
   H+ + Malonyl-[acyl-carrier protein] + Octanoyl-ACP (n-C8:0ACP) → 3-Oxodecanoyl-[acyl-carrier protein] + Acyl carrier protein + CO2  (cytosol)
   Genes: fabB [b2323] or fabF [b1095]

13. 3-oxoacyl-[acyl-carrier-protein] reductase (n-C10:0), EC 1.1.1.100, 2.3.1.-, 2.3.1.85
   3-Oxodecanoyl-[acyl-carrier protein] + H+ + NADPH ⇌ (R)-3-Hydroxydecanoyl-[acyl-carrier protein] + NADP+  (cytosol)
   Genes: fabG [b1093]

14. 3-hydroxyacyl-[acyl-carrier-protein] dehydratase (n-C10:0), EC 2.3.1.-, 2.3.1.85, 2.3.1.86
   (R)-3-Hydroxydecanoyl-[acyl-carrier protein] → H2O + Trans-Dec-2-enoyl-[acyl-carrier protein]  (cytosol)
   Genes: fabA [b0954] or fabZ [b0180]

15. Enoyl-[acyl-carrier-protein] reductase (NADH) (n-C10:0), EC 2.3.1.-
   H+ + NADH + Trans-Dec-2-enoyl-[acyl-carrier protein] → Decanoyl-ACP (n-C10:0ACP) + NAD+  (cytosol)
   Genes: fabI [b1288]

16. 3-oxoacyl-[acyl-carrier-protein] synthase (n-C12:0), EC 2.3.1.86
   Decanoyl-ACP (n-C10:0ACP) + H+ + Malonyl-[acyl-carrier protein] → 3-Oxododecanoyl-[acyl-carrier protein] + Acyl carrier protein + CO2  (cytosol)
   Genes: fabF [b1095] or fabB [b2323]

17. 3-oxoacyl-[acyl-carrier-protein] reductase (n-C12:0), EC 1.1.1.100, 2.3.1.-, 2.3.1.85
   3-Oxododecanoyl-[acyl-carrier protein] + H+ + NADPH ⇌ (R)-3-Hydroxydodecanoyl-[acyl-carrier protein] + NADP+  (cytosol)
   Genes: fabG [b1093]

18. 3-hydroxyacyl-[acyl-carrier-protein] dehydratase (n-C12:0), EC 2.3.1.-, 2.3.1.85, 2.3.1.86
   (R)-3-Hydroxydodecanoyl-[acyl-carrier protein] → H2O + Trans-Dodec-2-enoyl-[acyl-carrier protein]  (cytosol)
   Genes: fabZ [b0180] or fabA [b0954]

19. Enoyl-[acyl-carrier-protein] reductase (NADH) (n-C12:0), EC 2.3.1.-
   H+ + NADH + Trans-Dodec-2-enoyl-[acyl-carrier protein] → Dodecanoyl-ACP (n-C12:0ACP) + NAD+  (cytosol)
   Genes: fabI [b1288]

20. 3-oxoacyl-[acyl-carrier-protein] synthase (n-C14:0), EC 2.3.1.86
   Dodecanoyl-ACP (n-C12:0ACP) + H+ + Malonyl-[acyl-carrier protein] → 3-Oxotetradecanoyl-[acyl-carrier protein] + Acyl carrier protein + CO2  (cytosol)
   Genes: fabB [b2323] or fabF [b1095]

21. 3-oxoacyl-[acyl-carrier-protein] reductase (n-C14:0), EC 1.1.1.100, 2.3.1.-, 2.3.1.85
   3-Oxotetradecanoyl-[acyl-carrier protein] + H+ + NADPH ⇌ (R)-3-Hydroxytetradecanoyl-[acyl-carrier protein] + NADP+  (cytosol)
   Genes: fabG [b1093]

22. 3-hydroxyacyl-[acyl-carrier-protein] dehydratase (n-C14:0), EC 2.3.1.-, 2.3.1.85, 2.3.1.86
   (R)-3-Hydroxytetradecanoyl-[acyl-carrier protein] → H2O + Trans-Tetradec-2-enoyl-[acyl-carrier protein]  (cytosol)
   Genes: fabA [b0954] or fabZ [b0180]

23. Enoyl-[acyl-carrier-protein] reductase (NADH) (n-C14:0), EC 2.3.1.-
   H+ + NADH + Trans-Tetradec-2-enoyl-[acyl-carrier protein] → Myristoyl-ACP (n-C14:0ACP) + NAD+  (cytosol)
   Genes: fabI [b1288]

24. 3-oxoacyl-[acyl-carrier-protein] synthase (n-C16:0), EC 2.3.1.86
   H+ + Malonyl-[acyl-carrier protein] + Myristoyl-ACP (n-C14:0ACP) → 3-Oxohexadecanoyl-[acyl-carrier protein] + Acyl carrier protein + CO2  (cytosol)
   Genes: fabB [b2323] or fabF [b1095]

25. 3-oxoacyl-[acyl-carrier-protein] reductase (n-C16:0), EC 1.1.1.100, 2.3.1.-, 2.3.1.85
   3-Oxohexadecanoyl-[acyl-carrier protein] + H+ + NADPH ⇌ R-3-hydroxypalmitoyl-[acyl-carrier protein] + NADP+  (cytosol)
   Genes: fabG [b1093]

26. 3-hydroxyacyl-[acyl-carrier-protein] dehydratase (n-C16:0), EC 2.3.1.-, 2.3.1.85, 2.3.1.86
   R-3-hydroxypalmitoyl-[acyl-carrier protein] → H2O + Trans-Hexadec-2-enoyl-[acyl-carrier protein]  (cytosol)
   Genes: fabA [b0954] or fabZ [b0180]

27. Enoyl-[acyl-carrier-protein] reductase (NADH) (n-C16:0), EC 1.3.1.9
   H+ + NADH + Trans-Hexadec-2-enoyl-[acyl-carrier protein] → NAD+ + Palmitoyl-ACP (n-C16:0ACP)  (cytosol)
   Genes: fabI [b1288]

28. 3-oxoacyl-[acyl-carrier-protein] synthase (n-C18:0), EC 2.3.1.41
   H+ + Malonyl-[acyl-carrier protein] + Palmitoyl-ACP (n-C16:0ACP) → 3-Oxooctadecanoyl-[acyl-carrier protein] + Acyl carrier protein + CO2  (cytosol)
   Genes: fabF [b1095] or fabB [b2323]

29. 3-oxoacyl-[acyl-carrier-protein] reductase (n-C18:0), EC 1.1.1.100
   3-Oxooctadecanoyl-[acyl-carrier protein] + H+ + NADPH ⇌ (R)-3-Hydroxyoctadecanoyl-[acyl-carrier protein] + NADP+  (cytosol)
   Genes: fabG [b1093]

30. 3-hydroxyacyl-[acyl-carrier-protein] dehydratase (n-C18:0), EC 2.3.1.-, 4.2.1.-, 4.2.1.61
   (R)-3-Hydroxyoctadecanoyl-[acyl-carrier protein] → H2O + Trans-octadec-2-enoyl-[acyl-carrier protein]  (cytosol)
   Genes: fabA [b0954] or fabZ [b0180]

31. Enoyl-[acyl-carrier-protein] reductase (NADH) (n-C18:0), EC 1.3.1.9
   H+ + NADH + Trans-octadec-2-enoyl-[acyl-carrier protein] → NAD+ + Octadecanoyl-ACP (n-C18:0ACP)  (cytosol)
   Genes: fabI [b1288]

32. Enoyl-[acyl-carrier-protein] reductase (NADPH) (n-C18:0), EC 1.3.1.10
   H+ + NADPH + Trans-octadec-2-enoyl-[acyl-carrier protein] → NADP+ + Octadecanoyl-ACP (n-C18:0ACP)  (cytosol)
   Genes: fabI [b1288]

33. Acyl-[acyl-carrier-protein] synthetase (n-C14:0), EC 6.2.1.20
   Acyl carrier protein + ATP + Tetradecanoate (n-C14:0) → AMP + Myristoyl-ACP (n-C14:0ACP) + Diphosphate  (cytosol)
   Genes: aas [b2836] and acpP [b1094]

34. Fatty-acyl-ACP hydrolase, EC 3.1.2.14
   H2O + Myristoyl-ACP (n-C14:0ACP) → Acyl carrier protein + H+ + Tetradecanoate (n-C14:0)  (cytosol)
   Genes: acpH [b0404]

35. Acyl-[acyl-carrier-protein] synthetase  (n-C14:1), EC 6.2.1.20
   Acyl carrier protein + ATP + Tetradecenoate (n-C14:1) → AMP + Diphosphate + Cis-tetradec-7-enoyl-[acyl-carrier protein] (n-C14:1)  (cytosol)
   Genes: aas [b2836] and acpP [b1094]

36. 3-oxoacyl-[acyl-carrier-protein] synthase (n-C16:1), EC 2.3.1.41
   H+ + Malonyl-[acyl-carrier protein] + Cis-tetradec-7-enoyl-[acyl-carrier protein] (n-C14:1) → 3-oxo-cis-palm-9-eoyl-[acyl-carrier protein] + Acyl carrier protein + CO2  (cytosol)
   Genes: fabB [b2323]

37. 3-oxoacyl-[acyl-carrier-protein] reductase (n-C16:1), EC 1.1.1.100
   3-oxo-cis-palm-9-eoyl-[acyl-carrier protein] + H+ + NADPH → (R)-3-hydroxy-cis-palm-9-eoyl-[acyl-carrier protein] + NADP+  (cytosol)
   Genes: fabG [b1093]

38. 3-hydroxyacyl-[acyl-carrier-protein] dehydratase (n-C16:1), EC 4.2.1.61
   (R)-3-hydroxy-cis-palm-9-eoyl-[acyl-carrier protein] → H2O + Trans-3-cis-9-palmitoleoyl-[acyl-carrier protein]  (cytosol)
   Genes: fabZ [b0180] or fabA [b0954]

39. Enoyl-[acyl-carrier-protein] reductase (NADH) (n-C16:1), EC 1.3.1.9
   H+ + NADH + Trans-3-cis-9-palmitoleoyl-[acyl-carrier protein] → Cis-hexadec-9-enoyl-[acyl-carrier protein] (n-C16:1) + NAD+  (cytosol)
   Genes: fabI [b1288]

40. 3-oxoacyl-[acyl-carrier-protein] synthase (n-C18:1), EC 2.3.1.179
   H+ + Cis-hexadec-9-enoyl-[acyl-carrier protein] (n-C16:1) + Malonyl-[acyl-carrier protein] → 3-oxo-cis-vacc-11-enoyl-[acyl-carrier protein] + Acyl carrier protein + CO2  (cytosol)
   Genes: fabF [b1095]

41. 3-oxoacyl-[acyl-carrier-protein] reductase (n-C18:1), EC 1.1.1.100
   3-oxo-cis-vacc-11-enoyl-[acyl-carrier protein] + H+ + NADPH → (R)-3-hydroxy-cis-vacc-11-enoyl-[acyl-carrier protein] + NADP+  (cytosol)
   Genes: fabG [b1093]

42. 3-hydroxyacyl-[acyl-carrier-protein] dehydratase (n-C18:1), EC 4.2.1.61
   (R)-3-hydroxy-cis-vacc-11-enoyl-[acyl-carrier protein] → H2O + Trans-3-cis-11-vacceoyl-[acyl-carrier protein]  (cytosol)
   Genes: fabA [b0954] or fabZ [b0180]

43. Enoyl-[acyl-carrier-protein] reductase (NADH) (n-C18:1), EC 1.3.1.9
   H+ + NADH + Trans-3-cis-11-vacceoyl-[acyl-carrier protein] → NAD+ + Cis-octadec-11-enoyl-[acyl-carrier protein] (n-C18:1)  (cytosol)
   Genes: fabI [b1288]

44. Enoyl-[acyl-carrier-protein] reductase (NADPH) (n-C18:1), EC 1.3.1.10
   H+ + NADPH + Trans-3-cis-11-vacceoyl-[acyl-carrier protein] → NADP+ + Cis-octadec-11-enoyl-[acyl-carrier protein] (n-C18:1)  (cytosol)
   Genes: fabI [b1288]

45. Acyl-[acyl-carrier-protein] synthetase  (n-C16:0), EC 6.2.1.20
   Acyl carrier protein + ATP + Hexadecanoate (n-C16:0) → AMP + Palmitoyl-ACP (n-C16:0ACP) + Diphosphate  (cytosol)
   Genes: aas [b2836] and acpP [b1094]

46. Fatty-acyl-ACP hydrolase, EC 3.1.2.14
   H2O + Palmitoyl-ACP (n-C16:0ACP) → Acyl carrier protein + H+ + Hexadecanoate (n-C16:0)  (cytosol)
   Genes: acpH [b0404]

47. Acyl-[acyl-carrier-protein] synthetase  (n-C16:1)
   Acyl carrier protein + ATP + Hexadecenoate (n-C16:1) → AMP + Cis-hexadec-9-enoyl-[acyl-carrier protein] (n-C16:1) + Diphosphate  (cytosol)
   Genes: aas [b2836] and acpP [b1094]

48. Fatty-acyl-ACP hydrolase, EC 3.1.2.14
   H2O + Cis-hexadec-9-enoyl-[acyl-carrier protein] (n-C16:1) → Acyl carrier protein + H+ + Hexadecenoate (n-C16:1)  (cytosol)
   Genes: acpH [b0404]

49. Acyl-[acyl-carrier-protein] synthetase  (n-C18:1)
   Acyl carrier protein + ATP + Octadecenoate (n-C18:1) → AMP + Cis-octadec-11-enoyl-[acyl-carrier protein] (n-C18:1) + Diphosphate  (cytosol)
   Genes: aas [b2836] and acpP [b1094]

50. Acyl-[acyl-carrier-protein] synthetase  (n-C18:0), EC 6.2.1.20
   Acyl carrier protein + ATP + Octadecanoate (n-C18:0) → AMP + Octadecanoyl-ACP (n-C18:0ACP) + Diphosphate  (cytosol)
   Genes: aas [b2836] and acpP [b1094]

51. Acyl-[acyl-carrier-protein] synthetase  (n-C12:0), EC 6.2.1.
   Acyl carrier protein + ATP + Dodecanoate (n-C12:0) → AMP + Dodecanoyl-ACP (n-C12:0ACP) + Diphosphate  (cytosol)
   Genes: aas [b2836] and acpP [b1094]

52. Fatty-acyl-ACP hydrolase, EC 3.1.2.21
   Dodecanoyl-ACP (n-C12:0ACP) + H2O → Acyl carrier protein + Dodecanoate (n-C12:0) + H+  (cytosol)
   Genes: acpH [b0404]

53. Acyl-[acyl-carrier-protein] synthetase  (n-C10:0), EC 6.2.1.20
   Acyl carrier protein + ATP + Decanoate (n-C10:0) → AMP + Decanoyl-ACP (n-C10:0ACP) + Diphosphate  (cytosol)
   Genes: aas [b2836] and acpP [b1094]

54. Fatty-acyl-ACP hydrolase, EC 3.1.2.21
   Decanoyl-ACP (n-C10:0ACP) + H2O → Acyl carrier protein + Decanoate (n-C10:0) + H+  (cytosol)
   Genes: acpH [b0404]

55. Acyl-[acyl-carrier-protein] synthetase  (n-C8:0), EC 6.2.1.
   Acyl carrier protein + ATP + Octanoate (n-C8:0) → AMP + Octanoyl-ACP (n-C8:0ACP) + Diphosphate  (cytosol)
   Genes: aas [b2836] and acpP [b1094]

56. Fatty-acyl-ACP hydrolase, EC 3.1.2.21
   H2O + Octanoyl-ACP (n-C8:0ACP) → Acyl carrier protein + H+ + Octanoate (n-C8:0)  (cytosol)
   Genes: acpH [b0404]

57. Enoyl-[acyl-carrier-protein] reductase (NADPH) (n-C16:1), EC 1.3.1.10
   H+ + NADPH + Trans-3-cis-9-palmitoleoyl-[acyl-carrier protein] → Cis-hexadec-9-enoyl-[acyl-carrier protein] (n-C16:1) + NADP+  (cytosol)
   Genes: fabI [b1288]

58. Fatty-acyl-ACP hydrolase, EC 3.1.2.14
   H2O + Cis-tetradec-7-enoyl-[acyl-carrier protein] (n-C14:1) → Acyl carrier protein + H+ + Tetradecenoate (n-C14:1)  (cytosol)
   Genes: acpH [b0404]

59. Enoyl-[acyl-carrier-protein] reductase (NADPH) (n-C16:0), EC 1.3.1.10
   H+ + NADPH + Trans-Hexadec-2-enoyl-[acyl-carrier protein] → NADP+ + Palmitoyl-ACP (n-C16:0ACP)  (cytosol)
   Genes: fabI [b1288]

60. Enoyl-[acyl-carrier-protein] reductase (NADPH) (n-C14:0), EC 2.3.1.86
   H+ + NADPH + Trans-Tetradec-2-enoyl-[acyl-carrier protein] → Myristoyl-ACP (n-C14:0ACP) + NADP+  (cytosol)
   Genes: fabI [b1288]

61. Enoyl-[acyl-carrier-protein] reductase (NADPH) (n-C12:0), EC 2.3.1.86
   H+ + NADPH + Trans-Dodec-2-enoyl-[acyl-carrier protein] → Dodecanoyl-ACP (n-C12:0ACP) + NADP+  (cytosol)
   Genes: fabI [b1288]

62. Enoyl-[acyl-carrier-protein] reductase (NADPH) (n-C10:0), EC 2.3.1.86
   H+ + NADPH + Trans-Dec-2-enoyl-[acyl-carrier protein] → Decanoyl-ACP (n-C10:0ACP) + NADP+  (cytosol)
   Genes: fabI [b1288]

63. Trans-2-decenoyl-ACP isomerase
   Trans-Dec-2-enoyl-[acyl-carrier protein] ⇌ Cis-dec-3-enoyl-[acyl-carrier protein] (n-C10:1)  (cytosol)
   Genes: fabA [b0954]

64. 3-oxoacyl-[acyl-carrier-protein] synthase (n-C12:1), EC 2.3.1.41
   Cis-dec-3-enoyl-[acyl-carrier protein] (n-C10:1) + H+ + Malonyl-[acyl-carrier protein] → 3-oxo-cis-dodec-5-enoyl-[acyl-carrier protein] + Acyl carrier protein + CO2  (cytosol)
   Genes: fabB [b2323]

65. 3-oxoacyl-[acyl-carrier-protein] reductase (n-C12:1), EC 1.1.1.100
   3-oxo-cis-dodec-5-enoyl-[acyl-carrier protein] + H+ + NADPH → (R)-3-hydroxy-cis-dodec-5-enoyl-[acyl-carrier protein] + NADP+  (cytosol)
   Genes: fabG [b1093]

66. 3-hydroxyacyl-[acyl-carrier-protein] dehydratase (n-C12:1), EC 4.2.1.61
   (R)-3-hydroxy-cis-dodec-5-enoyl-[acyl-carrier protein] → H2O + Trans-3-cis-5-dodecenoyl-[acyl-carrier protein]  (cytosol)
   Genes: fabZ [b0180] or fabA [b0954]

67. Enoyl-[acyl-carrier-protein] reductase (NADH) (n-C12:1), EC 1.3.1.9
   H+ + NADH + Trans-3-cis-5-dodecenoyl-[acyl-carrier protein] → Cis-dodec-5-enoyl-[acyl-carrier protein] (n-C12:1) + NAD+  (cytosol)
   Genes: fabI [b1288]

68. 3-oxoacyl-[acyl-carrier-protein] synthase (n-C14:1), EC 2.3.1.41
   Cis-dodec-5-enoyl-[acyl-carrier protein] (n-C12:1) + H+ + Malonyl-[acyl-carrier protein] → 3-oxo-cis-myristol-7-eoyl-[acyl-carrier protein] + Acyl carrier protein + CO2  (cytosol)
   Genes: fabB [b2323]

69. 3-oxoacyl-[acyl-carrier-protein] reductase (n-C14:1), EC 1.1.1.100
   3-oxo-cis-myristol-7-eoyl-[acyl-carrier protein] + H+ + NADPH → (R)-3-hydroxy-cis-myristol-7-eoyl-[acyl-carrier protein] + NADP+  (cytosol)
   Genes: fabG [b1093]

70. 3-hydroxyacyl-[acyl-carrier-protein] dehydratase (n-C14:1), EC 4.2.1.61
   (R)-3-hydroxy-cis-myristol-7-eoyl-[acyl-carrier protein] → H2O + Trans-3-cis-7-myristoleoyl-[acyl-carrier protein]  (cytosol)
   Genes: fabA [b0954] or fabZ [b0180]

71. Enoyl-[acyl-carrier-protein] reductase (NADH) (n-C14:1), EC 1.3.1.9
   H+ + NADH + Trans-3-cis-7-myristoleoyl-[acyl-carrier protein] → NAD+ + Cis-tetradec-7-enoyl-[acyl-carrier protein] (n-C14:1)  (cytosol)
   Genes: fabI [b1288]

72. Enoyl-[acyl-carrier-protein] reductase (NADPH) (n-C14:1), EC 1.3.1.10
   H+ + NADPH + Trans-3-cis-7-myristoleoyl-[acyl-carrier protein] → NADP+ + Cis-tetradec-7-enoyl-[acyl-carrier protein] (n-C14:1)  (cytosol)
   Genes: fabI [b1288]

73. Enoyl-[acyl-carrier-protein] reductase (NADPH) (n-C12:1), EC 1.3.1.10
   H+ + NADPH + Trans-3-cis-5-dodecenoyl-[acyl-carrier protein] → Cis-dodec-5-enoyl-[acyl-carrier protein] (n-C12:1) + NADP+  (cytosol)
   Genes: fabI [b1288]

74. Enoyl-[acyl-carrier-protein] reductase (NADPH) (n-C8:0), EC 2.3.1.86
   H+ + NADPH + Trans-Oct-2-enoyl-[acyl-carrier protein] → NADP+ + Octanoyl-ACP (n-C8:0ACP)  (cytosol)
   Genes: fabI [b1288]

75. Enoyl-[acyl-carrier-protein] reductase (NADPH) (n-C6:0), EC 2.3.1.86
   H+ + NADPH + Trans-Hex-2-enoyl-[acyl-carrier protein] → Hexanoyl-ACP (n-C6:0ACP) + NADP+  (cytosol)
   Genes: fabI [b1288]

76. Enoyl-[acyl-carrier-protein] reductase (NADPH) (n-C4:0), EC 2.3.1.86
   But-2-enoyl-[acyl-carrier protein] + H+ + NADPH → Butyryl-ACP (n-C4:0ACP) + NADP+  (cytosol)
   Genes: fabI [b1288]

77. D-alanine-D-alanine ligase (reversible), EC 6.3.2.4
   2 D-Alanine + ATP ⇌ ADP + D-Alanyl-D-alanine + H+ + Phosphate  (cytosol)
   Genes: ddlA [b0381] or ddlB [b0092]

78. UDP-N-acetylmuramoyl-L-alanyl-D-glutamyl-meso-2,6-diaminopimeloyl-D-alanyl-D-alanine synthetase, EC 6.3.2.10
   D-Alanyl-D-alanine + ATP + UDP-N-acetylmuramoyl-L-alanyl-D-gamma-glutamyl-meso-2,6-diaminopimelate → ADP + H+ + Phosphate + UDP-N-acetylmuramoyl-L-alanyl-D-glutamyl-meso-2,6-diaminopimeloyl-D-alanyl-D-alanine  (cytosol)
   Genes: murF [b0086]

79. Phospho-N-acetylmuramoyl-pentapeptide-transferase (meso-2,6-diaminopimelate), EC 2.7.8.13
   Undecaprenyl phosphate + UDP-N-acetylmuramoyl-L-alanyl-D-glutamyl-meso-2,6-diaminopimeloyl-D-alanyl-D-alanine → Undecaprenyl-diphospho-N-acetylmuramoyl-L-alanyl-D-glutamyl-meso-2,6-diaminopimeloyl-D-alanyl-D-alanine + UMP  (cytosol)
   Genes: mraY [b0087]

80. UDP-N-acetylglucosamine-N-acetylmuramyl-(pentapeptide)pyrophosphoryl-undecaprenol N-acetylglucosamine transferase, EC 2.4.1.227
   UDP-N-acetyl-D-glucosamine + Undecaprenyl-diphospho-N-acetylmuramoyl-L-alanyl-D-glutamyl-meso-2,6-diaminopimeloyl-D-alanyl-D-alanine → H+ + Undecaprenyl-diphospho-N-acetylmuramoyl-(N-acetylglucosamine)-L-ala-D-glu-meso-2,6-diaminopimeloyl-D-ala-D-ala + UDP  (cytosol)
   Genes: murG [b0090]

81. Ethanolamine ammonia-lyase, EC 4.3.1.7
   Ethanolamine → Acetaldehyde + Ammonium  (cytosol)
   Genes: eutC [b2440] and eutB [b2441]

82. Fatty-acid-CoA ligase (decanoate transport via vectoral Co-A coupling)
   ATP [cytosol] + CoA [cytosol] + Decanoate (n-C10:0) [periplasm] + H+ [periplasm] → AMP [cytosol] + Decanoyl-CoA (n-C10:0CoA) [cytosol] + H+ [cytosol] + Diphosphate [cytosol]
   Genes: fadD [b1805] or fadK [b1701]

83. Fatty-acid-CoA thioesterase (decanoate), EC 3.1.2.2
   Decanoyl-CoA (n-C10:0CoA) + H2O → CoA + Decanoate (n-C10:0) + H+  (cytosol)
   Genes: tesB [b0452]

84. Fatty-acid-CoA ligase (dodecanoate transport via vectoral Co-A coupling)
   ATP [cytosol] + CoA [cytosol] + Dodecanoate (n-C12:0) [periplasm] + H+ [periplasm] → AMP [cytosol] + Dodecanoyl-CoA (n-C12:0CoA) [cytosol] + H+ [cytosol] + Diphosphate [cytosol]
   Genes: fadK [b1701] or fadD [b1805]

85. Fatty-acid-CoA thioesterase (dodecanoate), EC 3.1.2.2
   Dodecanoyl-CoA (n-C12:0CoA) + H2O → CoA + Dodecanoate (n-C12:0) + H+  (cytosol)
   Genes: tesB [b0452]

86. Fatty-acid-CoA ligase (tetradecanoate transport via vectoral Co-A coupling)
   ATP [cytosol] + CoA [cytosol] + H+ [periplasm] + Tetradecanoate (n-C14:0) [periplasm] → AMP [cytosol] + H+ [cytosol] + Diphosphate [cytosol] + Tetradecanoyl-CoA (n-C14:0CoA) [cytosol]
   Genes: fadK [b1701] or fadD [b1805]

87. Fatty-acid-CoA thioesterase (tetradecanoate), EC 3.1.2.2
   H2O + Tetradecanoyl-CoA (n-C14:0CoA) → CoA + H+ + Tetradecanoate (n-C14:0)  (cytosol)
   Genes: tesB [b0452]

88. Fatty-acid-CoA ligase (tetradecenoate transport via vectoral Co-A coupling)
   ATP [cytosol] + CoA [cytosol] + H+ [periplasm] + Tetradecenoate (n-C14:1) [periplasm] → AMP [cytosol] + H+ [cytosol] + Diphosphate [cytosol] + Tetradecenoyl-CoA (n-C14:1CoA) [cytosol]
   Genes: fadK [b1701] or fadD [b1805]

89. Fatty-acid-CoA thioesterase (tetradecenoate)
   H2O + Tetradecenoyl-CoA (n-C14:1CoA) → CoA + H+ + Tetradecenoate (n-C14:1)  (cytosol)
   Genes: tesB [b0452]

90. Fatty-acid-CoA ligase (hexadecanoate transport via vectoral Co-A coupling)
   ATP [cytosol] + CoA [cytosol] + H+ [periplasm] + Hexadecanoate (n-C16:0) [periplasm] → AMP [cytosol] + H+ [cytosol] + Palmitoyl-CoA (n-C16:0CoA) [cytosol] + Diphosphate [cytosol]
   Genes: fadK [b1701] or fadD [b1805]

91. Fatty-acid-CoA thioesterase (hexadecanoate), EC 3.1.2.2, 3.1.2.22
   H2O + Palmitoyl-CoA (n-C16:0CoA) → CoA + H+ + Hexadecanoate (n-C16:0)  (cytosol)
   Genes: tesB [b0452]

92. Fatty-acid-CoA ligase (hexadecenoate transport via vectoral Co-A coupling)
   ATP [cytosol] + CoA [cytosol] + H+ [periplasm] + Hexadecenoate (n-C16:1) [periplasm] → AMP [cytosol] + H+ [cytosol] + Hexadecenoyl-CoA (n-C16:1CoA) [cytosol] + Diphosphate [cytosol]
   Genes: fadD [b1805] or fadK [b1701]

93. Fatty-acid-CoA thioesterase (hexadecenoate)
   H2O + Hexadecenoyl-CoA (n-C16:1CoA) → CoA + H+ + Hexadecenoate (n-C16:1)  (cytosol)
   Genes: tesB [b0452]

94. Fatty-acid-CoA ligase (octadecanoate transport via vectoral Co-A coupling)
   ATP [cytosol] + CoA [cytosol] + H+ [periplasm] + Octadecanoate (n-C18:0) [periplasm] → AMP [cytosol] + H+ [cytosol] + Diphosphate [cytosol] + Stearoyl-CoA (n-C18:0CoA) [cytosol]
   Genes: fadK [b1701] or fadD [b1805]

95. Fatty-acid-CoA thioesterase (octadecanoate), EC 3.1.2.2
   H2O + Stearoyl-CoA (n-C18:0CoA) → CoA + H+ + Octadecanoate (n-C18:0)  (cytosol)
   Genes: tesB [b0452]

96. Fatty-acid-CoA ligase (octadecenoate transport via vectoral Co-A coupling)
   ATP [cytosol] + CoA [cytosol] + H+ [periplasm] + Octadecenoate (n-C18:1) [periplasm] → AMP [cytosol] + H+ [cytosol] + Octadecenoyl-CoA (n-C18:1CoA) [cytosol] + Diphosphate [cytosol]
   Genes: fadD [b1805] or fadK [b1701]

97. Fatty-acid-CoA thioesterase (octadecenoate)
   H2O + Octadecenoyl-CoA (n-C18:1CoA) → CoA + H+ + Octadecenoate (n-C18:1)  (cytosol)
   Genes: tesB [b0452]

98. Fatty-acid-CoA ligase (hexanoate transport via vectoral Co-A coupling)
   ATP [cytosol] + CoA [cytosol] + H+ [periplasm] + Hexanoate (n-C6:0) [periplasm] → AMP [cytosol] + H+ [cytosol] + Hexanoyl-CoA (n-C6:0CoA) [cytosol] + Diphosphate [cytosol]
   Genes: fadD [b1805] or fadK [b1701]

99. Fatty-acid-CoA thioesterase (hexanoate)
   H2O + Hexanoyl-CoA (n-C6:0CoA) → CoA + H+ + Hexanoate (n-C6:0)  (cytosol)
   Genes: tesB [b0452]

100. Fatty-acid-CoA ligase (octanoate transport via vectoral Co-A coupling)
   ATP [cytosol] + CoA [cytosol] + H+ [periplasm] + Octanoate (n-C8:0) [periplasm] → AMP [cytosol] + H+ [cytosol] + Octanoyl-CoA (n-C8:0CoA) [cytosol] + Diphosphate [cytosol]
   Genes: fadD [b1805] or fadK [b1701]

101. Fatty-acid-CoA thioesterase (octanoate)
   H2O + Octanoyl-CoA (n-C8:0CoA) → CoA + H+ + Octanoate (n-C8:0)  (cytosol)
   Genes: tesB [b0452]

102. Glucosamine-1-phosphate N-acetyltransferase, EC 2.3.1.157, 2.3.1.4
   Acetyl-CoA + D-Glucosamine 1-phosphate → N-Acetyl-D-glucosamine 1-phosphate + CoA + H+  (cytosol)
   Genes: glmU [b3730]

103. UDP-N-acetylglucosamine diphosphorylase, EC 2.7.7.23
   N-Acetyl-D-glucosamine 1-phosphate + H+ + UTP → Diphosphate + UDP-N-acetyl-D-glucosamine  (cytosol)
   Genes: glmU [b3730]

104. UDP-N-acetylglucosamine:undecaprenylphosphate N-acetylglucosamine -1-phosphate transferase
   UDP-N-acetyl-D-glucosamine + Undecaprenyl phosphate → UMP + Undecaprenyl diphospho N-acetyl-glucosamine  (cytosol)
   Genes: wecA [b3784]

105. UDP-N-acetyl-D-mannosaminuronic acid transferase, EC 2.4.1.180
   UDP-N-acetyl-D-mannosaminouronate + Undecaprenyl diphospho N-acetyl-glucosamine → H+ + UDP + Undecaprenyl-diphospho-N-acetylglucosamine-N-acetylmannosaminuronate  (cytosol)
   Genes: rffM [b3794]

106. DTDP-N-4-acetamido-4,6-dideoxy-D-galactose transferase, EC 2.4.1.325
   DTDP-4-acetamido-4,6-dideoxy-D-galactose + Undecaprenyl-diphospho-N-acetylglucosamine-N-acetylmannosaminuronate → DTDP + H+ + Undecaprenyl-diphospho N-acetylglucosamine-N-acetylmannosaminuronate-N-acetamido-4,6-dideoxy-D-galactose  (cytosol)
   Genes: wecF [b4481]

107. UDP-N-acetylglucosamine 2-epimerase, EC 5.1.3.14
   UDP-N-acetyl-D-glucosamine ⇌ UDP-N-acetyl-D-mannosamine  (cytosol)
   Genes: wecB [b3786]

108. UDP-N-acetyl-D-mannosamine oxidoreductase, EC 1.1.1.336
   H2O + 2 NAD+ + UDP-N-acetyl-D-mannosamine → 3 H+ + 2 NADH + UDP-N-acetyl-D-mannosaminouronate  (cytosol)
   Genes: wecC [b3787]

109. UDP-N-acetylglucosamine 1-carboxyvinyltransferase, EC 2.5.1.7
   Phosphoenolpyruvate + UDP-N-acetyl-D-glucosamine → Phosphate + UDP-N-acetyl-3-O-(1-carboxyvinyl)-D-glucosamine  (cytosol)
   Genes: murA [b3189]

110. UDP-N-acetylenolpyruvoylglucosamine reductase, EC 1.3.1.98
   H+ + NADPH + UDP-N-acetyl-3-O-(1-carboxyvinyl)-D-glucosamine → NADP+ + UDP-N-acetylmuramate  (cytosol)
   Genes: murB [b3972]

111. UDP-N-acetylmuramoyl-L-alanine synthetase, EC 6.3.2.8
   L-Alanine + ATP + UDP-N-acetylmuramate → ADP + H+ + Phosphate + UDP-N-acetylmuramoyl-L-alanine  (cytosol)
   Genes: murC [b0091]

112. UDP-N-acetylmuramoyl-L-alanyl-D-glutamate synthetase, EC 6.3.2.9
   ATP + D-Glutamate + UDP-N-acetylmuramoyl-L-alanine → ADP + H+ + Phosphate + UDP-N-acetylmuramoyl-L-alanyl-D-glutamate  (cytosol)
   Genes: murD [b0088]

113. UDP-N-acetylmuramoyl-L-alanyl-D-glutamyl-meso-2,6-diaminopimelate synthetase, EC 6.3.2.13
   Meso-2,6-Diaminoheptanedioate + ATP + UDP-N-acetylmuramoyl-L-alanyl-D-glutamate → ADP + H+ + Phosphate + UDP-N-acetylmuramoyl-L-alanyl-D-gamma-glutamyl-meso-2,6-diaminopimelate  (cytosol)
   Genes: murE [b0085]

114. Glucose-1-phosphate thymidylyltransferase, EC 2.7.7.24
   DTTP + D-Glucose 1-phosphate + H+ → DTDPglucose + Diphosphate  (cytosol)
   Genes: rfbA [b2039] or rffH [b3789]

115. DTDPglucose 4,6-dehydratase, EC 4.2.1.46
   DTDPglucose → DTDP-4-dehydro-6-deoxy-D-glucose + H2O  (cytosol)
   Genes: rffG [b3788] or rfbB [b2041]

116. DTDP-4-amino-4,6-dideoxy-D-glucose transaminase, EC 2.6.1.59
   DTDP-4-dehydro-6-deoxy-D-glucose + L-Glutamate → 2-Oxoglutarate + DTDP-4-amino-4,6-dideoxy-D-galactose  (cytosol)
   Genes: wecE [b3791]

117. DTDP-4-amino-4,6-dideoxy-D-glucose acetyltransferase, EC 2.3.1.210
   Acetyl-CoA + DTDP-4-amino-4,6-dideoxy-D-galactose → CoA + DTDP-4-acetamido-4,6-dideoxy-D-galactose + H+  (cytosol)
   Genes: rffC [b3790]

118. DTDP-4-dehydrorhamnose 3,5-epimerase, EC 5.1.3.13
   DTDP-4-dehydro-6-deoxy-D-glucose → DTDP-4-dehydro-6-deoxy-L-mannose  (cytosol)
   Genes: rfbC [b2038]

119. DTDP-4-dehydrorhamnose reductase, EC 1.1.1.133
   DTDP-4-dehydro-6-deoxy-L-mannose + H+ + NADPH → DTDP-L-rhamnose + NADP+  (cytosol)
   Genes: rfbD [b2040]

120. UTP-glucose-1-phosphate uridylyltransferase (irreversible), EC 2.7.7.64, 2.7.7.9
   D-Glucose 1-phosphate + H+ + UTP → Diphosphate + UDPglucose  (cytosol)
   Genes: galU [b1236]

121. UDPglucose 6-dehydrogenase, EC 1.1.1.22
   H2O + 2 NAD+ + UDPglucose → 3 H+ + 2 NADH + UDP-D-glucuronate  (cytosol)
   Genes: ugd [b2028]

122. Glutamine-fructose-6-phosphate transaminase, EC 2.6.1.16
   D-Fructose 6-phosphate + L-Glutamine → D-Glucosamine 6-phosphate + L-Glutamate  (cytosol)
   Genes: glmS [b3729]

123. Phosphoglucosamine mutase, EC 5.4.2.10
   D-Glucosamine 1-phosphate ⇌ D-Glucosamine 6-phosphate  (cytosol)
   Genes: glmM [b3176]

124. Glutamate racemase, EC 5.1.1.3
   D-Glutamate ⇌ L-Glutamate  (cytosol)
   Genes: murI [b3967]

125. Myo-inositol 1-phosphatase, EC 3.1.3.25
   H2O + 1D-myo-Inositol 1-phosphate → Myo-Inositol + Phosphate  (cytosol)
   Genes: suhB [b2533]

126. Undecaprenyl-diphosphatase
   H2O + Undecaprenyl diphosphate → H+ + Phosphate + Undecaprenyl phosphate  (cytosol)
   Genes: ybjG [b0841] or pgpB [b1278] or bacA [b3057]

127. Undecaprenyl-diphosphatase (periplasm)
   H2O + Undecaprenyl diphosphate → H+ + Phosphate + Undecaprenyl phosphate  (periplasm)
   Genes: pgpB [b1278] or bacA [b3057] or ybjG [b0841]

128. UDPgalactopyranose mutase, EC 5.4.99.9
   UDPgalactose → UDP-D-galacto-1,4-furanose  (cytosol)
   Genes: glf [b2036]

129. GDP-4-dehydro-6-deoxy-D-mannose epimerase, EC 5
   GDP-4-dehydro-6-deoxy-D-mannose → GDP-4-oxo-L-fucose  (cytosol)
   Genes: fcl [b2052]

130. GDP-4-oxo-L-fucose reductase, EC 1.1.1.271
   GDP-4-oxo-L-fucose + H+ + NADPH → GDP-L-fucose + NADP+  (cytosol)
   Genes: fcl [b2052]

131. GDP-mannose mannosyl hydrolase
   GDP-D-mannose + H2O → GDP + H+ + D-Mannose  (cytosol)
   Genes: gmm [b2051]

132. GDP-mannose phyrophosphatase, EC 3.6.1.-, 3.6.1.21
   GDP-D-mannose + H2O → GMP + 2 H+ + D-Mannose 1-phosphate  (cytosol)
   Genes: nudK [b2467]

133. Mannose-1-phosphate guanylyltransferase (GDP), EC 2.7.7.22
   GDP + H+ + D-Mannose 1-phosphate → GDP-D-mannose + Phosphate  (cytosol)
   Genes: cpsB [b2049]

134. GDP-D-mannose dehydratase, EC 4.2.1.47
   GDP-D-mannose → GDP-4-dehydro-6-deoxy-D-mannose + H2O  (cytosol)
   Genes: gmd [b2053]

Genes: fabA, fabZ, fabG, fabB, fabF, aas, acpP, wecF, wecA, rffM, ddlA, ddlB, fabI, eutC, eutB, acpH, tesB, fadD, fadK, glmU, rfbA, rffH, galU, fcl, gmm, nudK, glmS, murI, gmd, cpsB, suhB, mraY, glmM, rffC, wecE, rfbC, rfbD, rffG, rfbB, murE, wecC, wecB, murA, murG, murD, murC, murB, ybjG, pgpB, bacA, glf, ugd, murF